Alanine and Aspartate Metabolism in Streptomyces coelicolor A3(2)
Subsystem of Sco (Streptomyces_coelicolor-GEM), a genome-scale metabolic model of Streptomyces coelicolor A3(2). It holds 11 reactions and 28 genes.

1. PROPCOASYN-RXN
   H+ + Propanoyl-CoA + ETF-Oxidized => acryloyl-CoA + ETF-Reduced  (cytoplasm)
   Genes: SCO0312 or SCO1198 or SCO1209 or SCO1428 or SCO1690 or SCO1701 or SCO2774 or SCO2779 or SCO3051 or SCO4382 or SCO5879 or SCO5984 or SCO6469 or SCO6787 or SCO6791 or SCO6938

2. L-alanine dehydrogenase (ALAD_L), EC 4.3.1.17
   H2O + NAD+ + L-Alanine => H+ + NADH + Ammonium + Pyruvate  (cytoplasm)
   Genes: SCO1773

3. L-alanine transaminase (ALATA_L), EC 2.6.1.2
   L-Alanine + 2-Oxoglutarate <=> Pyruvate + L-Glutamate  (cytoplasm)
   Genes: SCO4984 or SCO6222

4. 3-Aminopropanoate:2-oxoglutarate aminotransferase (APAT2r), EC 2.6.1.19
   2-Oxoglutarate + beta-Alanine <=> L-Glutamate + Malonate semialdehyde  (cytoplasm)
   Genes: SCO5676 or SCO7034 or SCO3622

5. aspartate transaminase (ASPTA), EC 2.6.1.1
   2-Oxoglutarate + L-Aspartate <=> L-Glutamate + Oxaloacetate  (cytoplasm)
   Genes: SCO4645 or SCO3658

6. beta-alanine aminotransferase;beta-alanine transaminase (2.6.1.18-RXN), EC 2.6.1.18
   L-Alanine + Malonate semialdehyde <=> Pyruvate + beta-Alanine  (cytoplasm)
   Genes: SCO5655

7. valinemdashpyruvate aminotransferase (VALINE-PYRUVATE-AMINOTRANSFER-RXN), EC 2.6.1.66
   Pyruvate + L-Valine <=> L-Alanine + 3-Methyl-2-oxobutanoate  (cytoplasm)
   Genes: SCO4984 or SCO6222

8. alanine racemase (ALAR), EC 5.1.1.1
   L-Alanine <=> D-Alanine  (cytoplasm)
   Genes: SCO4745

9. L-asparaginase (ASNN), EC 3.5.1.1
   H2O + L-Asparagine => Ammonium + L-Aspartate  (cytoplasm)

10. asparagine synthase (glutamine-hydrolysing) (ASNS1), EC 6.3.5.4
   H2O + L-Aspartate + ATP + L-Glutamine => H+ + L-Glutamate + L-Asparagine + AMP + Diphosphate  (cytoplasm)
   Genes: SCO0386

11. L-aspartate oxidase (ASPO1), EC 1.4.3.16
   H2O + O2 + L-Aspartate => Ammonium + Hydrogen peroxide + Oxaloacetate  (cytoplasm)
   Genes: SCO3382

Genes: SCO1773, SCO4745, SCO4984, SCO6222, SCO5676, SCO7034, SCO3622, SCO0386, SCO3382, SCO4645, SCO3658, SCO0312, SCO1198, SCO1209, SCO1428, SCO1690, SCO1701, SCO2774, SCO2779, SCO3051, SCO4382, SCO5879, SCO5984, SCO6469, SCO6787, SCO6791, SCO6938, SCO5655